One subsystem of sve_target_model_sco (kaist-sbml/gem), a genome-scale metabolic model of an organism or community that the file does not name: 3 reactions and 22 genes.

- H2O + Allantoin -> H+ + Allantoate in the cytoplasm. allantoinase (EC 3.5.2.5), encoded by SVEN_RS30590 or SVEN_RS05280 or SVEN_RS30310.
- H2O + Allantoate -> Urea + (-)-Ureidoglycolate in the cytoplasm. allantoicase, encoded by SVEN_RS11965 or SVEN_RS30315.
- Nitrate [cytoplasm] + Menaquinol 9 [cytoplasm] + 2 H+ [cytoplasm] -> H2O [cytoplasm] + 2 H+ [extracellular] + Menaquinone 9 [cytoplasm] + Nitrite [cytoplasm]. Nitrate reductase (menaquinol-9), encoded by (SCO0216 and SCO0217 and SCO0218 and SCO0219) or (SCO4947 and SCO4948 and SCO4949 and SCO4950) or (SCO6532 and SCO6533 and SCO6534 and SCO6535) or SVEN_RS35095 or SVEN_RS11130 or SVEN_RS15035 or SVEN_RS06490 or SVEN_RS02905.

Genes: SVEN_RS11965, SVEN_RS30315, SVEN_RS30590, SVEN_RS05280, SVEN_RS30310, SCO0216, SCO0217, SCO0218, SCO0219, SCO4947, SCO4948, SCO4949, SCO4950, SCO6532, SCO6533, SCO6534, SCO6535, SVEN_RS35095, SVEN_RS11130, SVEN_RS15035, SVEN_RS06490, SVEN_RS02905

Subsystem: Nitrogen Metabolism